A KEGG organism pathway
Organism: Pseudoxanthomonas suwonensis J1 (Prokaryotes > Bacteria > other Gammaproteobacteria > Pseudoxanthomonas)
Genes are placed on KEGG's reference pathway by orthology. The organism may not use every step.

Reaction sequence 1
Step 1: Phosphoenolpyruvate + D-Erythrose 4-phosphate => 2-Dehydro-3-deoxy-D-arabino-heptonate 7-phosphate. Phosphoenolpyruvate + D-Erythrose 4-phosphate + H2O <=> 2-Dehydro-3-deoxy-D-arabino-heptonate 7-phosphate + Orthophosphate (R01826, EC 2.5.1.54). Catalysed by 3-deoxy-7-phosphoheptulonate synthase: WQ53_05285, WQ53_03620.
Step 2: 2-Dehydro-3-deoxy-D-arabino-heptonate 7-phosphate => 3-Dehydroquinate. 2-Dehydro-3-deoxy-D-arabino-heptonate 7-phosphate <=> 3-Dehydroquinate + Orthophosphate (R03083, EC 4.2.3.4). Catalysed by 3-dehydroquinate synthase: WQ53_12205.
Step 3: 3-Dehydroquinate <=> 3-Dehydroshikimate. 3-Dehydroquinate <=> 3-Dehydroshikimate + H2O (R03084, EC 4.2.1.10). Catalysed by 3-dehydroquinate dehydratase II: WQ53_05320.
Step 4: 3-Dehydroshikimate <=> Shikimate. Shikimate + NADP+ <=> 3-Dehydroshikimate + NADPH + H+ (R02413, EC 1.1.1.25). Catalysed by shikimate dehydrogenase: WQ53_09195.
Step 5: Shikimate => Shikimate 3-phosphate. ATP + Shikimate <=> ADP + Shikimate 3-phosphate (R02412, EC 2.7.1.71). Catalysed by shikimate kinase: aroK (WQ53_12210).
Step 6: Shikimate 3-phosphate <=> 5-O-(1-Carboxyvinyl)-3-phosphoshikimate. Phosphoenolpyruvate + Shikimate 3-phosphate <=> Orthophosphate + 5-O-(1-Carboxyvinyl)-3-phosphoshikimate (R03460, EC 2.5.1.19). Catalysed by 3-phosphoshikimate 1-carboxyvinyltransferase: WQ53_14830.
Step 7: 5-O-(1-Carboxyvinyl)-3-phosphoshikimate => Chorismate. 5-O-(1-Carboxyvinyl)-3-phosphoshikimate <=> Chorismate + Orthophosphate (R01714, EC 4.2.3.5). Catalysed by chorismate synthase: WQ53_01735.

Reaction sequence 2
Step 1: Chorismate => Anthranilate. Chorismate + Ammonia <=> Anthranilate + Pyruvate + H2O (R00985, EC 4.1.3.27). Catalysed by anthranilate synthase component I: WQ53_10920; anthranilate synthase component II: WQ53_10925. Alternatively: Chorismate + L-Glutamine <=> Anthranilate + Pyruvate + L-Glutamate (R00986, EC 4.1.3.27). Catalysed by anthranilate synthase component I: WQ53_10920; anthranilate synthase component II: WQ53_10925.
Step 2: Anthranilate <=> N-(5-Phospho-D-ribosyl)anthranilate. N-(5-Phospho-D-ribosyl)anthranilate + Diphosphate <=> Anthranilate + 5-Phospho-alpha-D-ribose 1-diphosphate (R01073, EC 2.4.2.18). Catalysed by anthranilate phosphoribosyltransferase: trpD (WQ53_06170).
Step 3: N-(5-Phospho-D-ribosyl)anthranilate <=> 1-(2-Carboxyphenylamino)-1-deoxy-D-ribulose 5-phosphate (R03509, EC 5.3.1.24). Catalysed by phosphoribosylanthranilate isomerase: WQ53_01710.
Step 4: 1-(2-Carboxyphenylamino)-1-deoxy-D-ribulose 5-phosphate <=> Indoleglycerol phosphate. 1-(2-Carboxyphenylamino)-1-deoxy-D-ribulose 5-phosphate <=> Indoleglycerol phosphate + CO2 + H2O (R03508, EC 4.1.1.48). Catalysed by indole-3-glycerol phosphate synthase: trpC (WQ53_06160).
Step 5: Indoleglycerol phosphate <=> L-Tryptophan. L-Serine + Indoleglycerol phosphate <=> L-Tryptophan + D-Glyceraldehyde 3-phosphate + H2O (R02722, EC 4.2.1.20). Catalysed by tryptophan synthase alpha chain: WQ53_01665; tryptophan synthase beta chain: WQ53_01670.

Reaction sequence 3
Step 1: Chorismate <=> Prephenate (R01715, EC 5.4.99.5). Catalysed by chorismate mutase / prephenate dehydratase: WQ53_14825.
Step 2: Prephenate => Phenylpyruvate. Prephenate <=> Phenylpyruvate + H2O + CO2 (R01373, EC 4.2.1.51). Catalysed by chorismate mutase / prephenate dehydratase: WQ53_14825.
Step 3: Phenylpyruvate <=> L-Phenylalanine. L-Phenylalanine + 2-Oxoglutarate <=> Phenylpyruvate + L-Glutamate (R00694, EC 2.6.1.57, 2.6.1.9). Catalysed by histidinol-phosphate aminotransferase: WQ53_14270, WQ53_14735, WQ53_06010; aromatic-amino-acid transaminase: WQ53_07785.

Reaction sequence 4
Step 1: Chorismate <=> Prephenate. Reaction R01715 (WQ53_14825), as in step 1 of reaction sequence 3.
Step 2: Prephenate <=> 3-(4-Hydroxyphenyl)pyruvate. Prephenate + NAD+ <=> 3-(4-Hydroxyphenyl)pyruvate + CO2 + NADH + H+ (R01728, EC 1.3.1.12). Catalysed by prephenate dehydrogenase: WQ53_15185.
Step 3: 3-(4-Hydroxyphenyl)pyruvate <=> L-Tyrosine. L-Tyrosine + 2-Oxoglutarate <=> 3-(4-Hydroxyphenyl)pyruvate + L-Glutamate (R00734, EC 2.6.1.57, 2.6.1.9). Catalysed by histidinol-phosphate aminotransferase: WQ53_14270, WQ53_14735, WQ53_06010; aromatic-amino-acid transaminase: WQ53_07785.

Further reactions
  Prephenate => L-Arogenate. Oxaloacetate + L-Arogenate <=> L-Aspartate + Prephenate (R01731, EC 2.6.1.57). Catalysed by aromatic-amino-acid transaminase: WQ53_07785.
  L-Arogenate => L-Phenylalanine. L-Arogenate <=> L-Phenylalanine + H2O + CO2 (R00691, EC 4.2.1.51). Catalysed by chorismate mutase / prephenate dehydratase: WQ53_14825.
  Chorismate => 3-Hydroxybenzoate. Chorismate <=> 3-Hydroxybenzoate + Pyruvate (R10597, EC 4.1.3.45). Catalysed by chorismate lyase / 3-hydroxybenzoate synthase: WQ53_09330.
  Indoleglycerol phosphate <=> Indole. Indoleglycerol phosphate <=> Indole + D-Glyceraldehyde 3-phosphate (R02340, EC 4.2.1.20). Catalysed by tryptophan synthase alpha chain: WQ53_01665; tryptophan synthase beta chain: WQ53_01670.
  Indole => L-Tryptophan. L-Serine + Indole <=> L-Tryptophan + H2O (R00674, EC 4.2.1.20). Catalysed by tryptophan synthase alpha chain: WQ53_01665; tryptophan synthase beta chain: WQ53_01670.
  L-Phenylalanine => L-Tyrosine. Tetrahydrobiopterin + L-Phenylalanine + Oxygen <=> Dihydrobiopterin + L-Tyrosine + H2O (R01795, EC 1.14.16.1). Catalysed by phenylalanine-4-hydroxylase: WQ53_07765.

This pathway is Phenylalanine, tyrosine and tryptophan biosynthesis - Pseudoxanthomonas suwonensis J1.
KEGG pathway psuw00400
Class: Metabolism > Amino acid metabolism

Modules complete in this genome
  Shikimate pathway, phosphoenolpyruvate + erythrose-4P => chorismate (M00022)
  Tryptophan biosynthesis, chorismate => tryptophan (M00023)
  Phenylalanine biosynthesis, chorismate => phenylpyruvate => phenylalanine (M00024)
  Tyrosine biosynthesis, chorismate => HPP => tyrosine (M00025)
